ethanol degradation I in Serinicoccus marinus
Subsystem of Serinicoccus-marinus (paromita98/RECONSTRUCTION-OF-GENOME-SCALE-METABOLIC-MODEL), a genome-scale metabolic model of Serinicoccus marinus. It holds 19 reactions and 2 genes.

1. Ethanol:NAD+ oxidoreductase, EC 1.1.1.1
   NAD + Ethanol ⇌ H+ + NADH + Acetaldehyde  (cytosol)

2. acetaldehyde:NAD+ oxidoreductase (CoA-acetylating), EC 1.2.1.10
   NAD + CoA + Acetaldehyde ⇌ H+ + NADH + Acetyl-CoA  (cytosol)

3. Glycerol:NAD+ oxidoreductase, EC 1.1.1.21, 1.1.1.139
   NAD + Glycerol ⇌ H+ + NADH + D-Glyceraldehyde  (cytosol)
   Genes: NZ_CP043808_1_1669640_1670455 or NZ_CP043808_1_2818949_2818134

4. butanal:NAD+ oxidoreductase (CoA-acylating), EC 1.2.1.10
   NAD + CoA + Butanal ⇌ H+ + NADH + Butyryl-CoA  (cytosol)

5. Retinol:NAD+ oxidoreductase, EC 1.1.1.1
   NAD + Retinol ⇌ H+ + NADH + Retinal  (cytosol)

6. Propane-1,3-diol:NAD+ 1-oxidoreductase, EC 1.1.1.1
   H+ + NADH + Propanal ⇌ NAD + Optal  (cytosol)

7. Phenylethylalcohol:NAD+ oxidoreductase, EC 1.1.1.1
   NAD + 2-phenylethanol ⇌ H+ + NADH + alpha-Tolualdehyde  (cytosol)

8. 4-Hydroxyphenylethanol:NAD+ oxidoreductase, EC 1.1.1.1
   NAD + Tyrosol ⇌ H+ + NADH + 4-Hydroxyphenylacetaldehyde  (cytosol)

9. rxn03282, EC 1.1.1.1
   NAD + 5beta-Cholestane-3alpha,7alpha,26-triol ⇌ H+ + NADH + 3alpha,7alpha-Dihydroxy-5beta-cholestan-26-al  (cytosol)

10. 3,4-Dihydroxyphenylethyleneglycol:NAD+ oxidoreductase, EC 1.1.1.1
   NAD + 3,4-Dihydroxyphenylethyleneglycol ⇌ H+ + NADH + 3,4-Dihydroxymandelaldehyde  (cytosol)

11. 3-Methylbutanol:NAD(P) oxidoreductase, EC 1.1.1.1
   NAD + Isoamyl alcohol ⇌ H+ + NADH + 3-Methylbutanal  (cytosol)

12. 1-hydroxymethylnaphthalene:NAD+ oxidoreductase, EC 1.1.1.1
   NAD + 1-Naphthalenemethanol ⇌ H+ + NADH + 1-Naphthaldehyde  (cytosol)

13. (2-naphthyl)methanol:NAD+ oxidoreductase, EC 1.1.1.1
   NAD + (2-Naphthyl)methanol ⇌ H+ + NADH + 2-Naphthaldehyde  (cytosol)

14. Trichloroethanol:NAD+ oxidoreductase, EC 1.1.1.1
   H+ + NADH + Chloral hydrate → H2O + NAD + Trichloroethanol  (cytosol)

15. alcophosphamide:NAD+ oxidoreductase, EC 1.1.1.1
   H+ + NADH + Aldophosphamide ⇌ NAD + Alcophosphamide  (cytosol)

16. 2-phenyl-1,3-propanediol monocarbamate:NAD+ oxidoreductase, EC 1.1.1.1
   NAD + 2-Phenyl-1,3-propanediol monocarbamate ⇌ H+ + NADH + 3-Carbamoyl-2-phenylpropionaldehyde  (cytosol)

17. 4-hydroxy-5-phenyltetrahydro-1,3-oxazin-2-one:NAD+ oxidoreductase, EC 1.1.1.1
   NAD + 4-Hydroxy-5-phenyltetrahydro-1,3-oxazin-2-one ⇌ H+ + NADH + 5-Phenyl-1,3-oxazinane-2,4-dione  (cytosol)

18. trans-3-Chloro-2-propene-1-ol:NAD+ oxidoreductase, EC 1.1.1.1
   NAD + trans-3-Chloro-2-propene-1-ol ⇌ H+ + NADH + 3-Chloroallyl aldehyde  (cytosol)

19. cis-3-Chloro-2-propene-1-ol:NAD+ oxidoreductase, EC 1.1.1.1
   NAD + cis-3-Chloro-2-propene-1-ol ⇌ H+ + NADH + cis-3-Chloroallyl aldehyde  (cytosol)

Genes: NZ_CP043808_1_1669640_1670455, NZ_CP043808_1_2818949_2818134